One subsystem of Lactobacillus selangorensis strain ATCC BAA-66 (Tjmoutinho/Lactobacillus), a genome-scale metabolic model of Lactobacillus selangorensis: 3 reactions and 5 genes.
The model file names no subsystems; reactions are grouped by the subsystem or pathway that their identifiers have in BiGG, VMH, KEGG or MetaCyc, so a group may be only a fragment of its pathway.

reaction | equation | compartment | EC | gene rule | PMID
Sedoheptulose 1,7-bisphosphate D-glyceraldehyde-3-phosphate-lyase | Sedoheptulose 1,7-bisphosphate <=> Glycerone-phosphate + D-Erythrose4-phosphate | cytosol | 4.1.2.-, 4.1.2.13 | 81857_._3_._peg_._999 | -
D-Fructose 6-phosphate:D-glyceraldehyde-3-phosphate glycolaldehyde transferase | D-fructose-6-phosphate + Glyceraldehyde3-phosphate <=> D-Xylulose5-phosphate + D-Erythrose4-phosphate | cytosol | 2.2.1.1 | 81857_._3_._peg_._774 or 81857_._3_._peg_._775 | -
D-fructose-6-phosphate D-erythrose-4-phosphate-lyase (adding phosphate; acetyl-phosphate-forming) | Phosphate + D-fructose-6-phosphate => H2O + Acetylphosphate + D-Erythrose4-phosphate | cytosol | 4.1.2.22 | 81857_._3_._peg_._1200 or 81857_._3_._peg_._772 | -

Genes: 81857_._3_._peg_._999, 81857_._3_._peg_._1200, 81857_._3_._peg_._772, 81857_._3_._peg_._774, 81857_._3_._peg_._775

Subsystem: Carbon fixation in photosynthetic organisms